Tyrosine metabolism in Mobiluncus curtisii (strain ATCC 43063 / DSM 2711 / V125)
Subsystem of Path2Models BMID000000140715, a genome-scale metabolic model of Mobiluncus curtisii (strain ATCC 43063 / DSM 2711 / V125). It holds 11 reactions and 14 genes.
The model assigns no subsystems; reactions are grouped by the KEGG pathway of their KEGG reaction, so a group may be only a fragment of its pathway. Arrows are two-way because the pipeline did not curate directions.

1. Succinate-semialdehyde:NADP+ oxidoreductase (MNXR4910_i), EC 1.2.1.16, 1.2.1.79
   2 H(+) + succinate(2-) + NADPH <=> 4-oxobutanoate + H2O + NADP(+)  (intracellular)
   Genes: HMPREF0573_RS00115 or HMPREF0573_RS01715 or HMPREF0573_RS01720 or HMPREF0573_RS07315 or MetaCyc_GH17_364_MONOMER or MetaCyc_GH17_1543_MONOMER or MetaCyc_GH17_20_MONOMER

2. Succinate-semialdehyde:NAD+ oxidoreductase (MNXR4909_i), EC 1.2.1.16, 1.2.1.24
   2 H(+) + NADH(2-) + succinate(2-) <=> 4-oxobutanoate + H2O + NAD(+)  (intracellular)
   Genes: HMPREF0573_RS00115 or HMPREF0573_RS01715 or HMPREF0573_RS01720 or HMPREF0573_RS07315

3. 3,4-dihydroxyphenylethyleneglycol:NAD+ oxidoreductase (MNXR111_i), EC 1.1.1.1
   3,4-dihydroxyphenylethyleneglycol + NAD(+) <=> H(+) + NADH(2-) + 3,4-dihydroxymandelaldehyde  (intracellular)
   Genes: MetaCyc_GH17_135_MONOMER or MetaCyc_GH17_1717_MONOMER

4. 3,4-Dihydroxymandelaldehyde:NAD+ oxidoreductase (MNXR117_i), EC 1.2.1.3, 1.2.1.5
   H(+) + H(+) + NADH(2-) + 3,4-dihydroxymandelate <=> 3,4-dihydroxymandelaldehyde + H2O + NAD(+)  (intracellular)
   Genes: MetaCyc_GH17_363_MONOMER

5. 4-Hydroxyphenylethanol:NAD+ oxidoreductase (MNXR15629_i), EC 1.1.1.1, 1.1.1.90
   H(+) + NADH(2-) + (4-hydroxyphenyl)acetaldehyde <=> 2-(4-hydroxyphenyl)ethanol + NAD(+)  (intracellular)
   Genes: MetaCyc_GH17_135_MONOMER or MetaCyc_GH17_1717_MONOMER

6. 3-Methoxy-4-hydroxyphenylglycolaldehyde:NAD+ oxidoreductase (MNXR177_i), EC 1.2.1.3, 1.2.1.5
   2 H(+) + NADH(2-) + vanillylmandelate <=> 3-methoxy-4-hydroxyphenylglycolaldehyde + H2O + NAD(+)  (intracellular)
   Genes: MetaCyc_GH17_363_MONOMER

7. 3,4-Dihydroxyphenylacetaldehyde:NAD+ oxidoreductase (MNXR115_i), EC 1.2.1.29, 1.2.1.3, 1.2.1.5
   2 H(+) + NADH(2-) + (3,4-dihydroxyphenyl)acetate <=> 3,4-dihydroxyphenylacetaldehyde + H2O + NAD(+)  (intracellular)
   Genes: MetaCyc_GH17_363_MONOMER

8. L-tyrosine:2-oxoglutarate aminotransferase (MNXR32524_i), EC 2.6.1.1, 2.6.1.5, 2.6.1.57, 2.6.1.9
   2-oxoglutarate + L-tyrosine zwitterion <=> 3-(4-hydroxyphenyl)pyruvate + L-glutamate  (intracellular)
   Genes: HMPREF0573_RS09055 or MetaCyc_GH17_730_MONOMER

9. L-Tyrosine:oxygen oxidoreductase (deaminating) (MNXR14134_i), EC 1.4.3.2
   H(+) + H2O + dioxygen + L-tyrosine zwitterion <=> H(+) + NH4(+) + 3-(4-hydroxyphenyl)pyruvate + hydrogen peroxide  (intracellular)
   Genes: HMPREF0573_RS09055

10. L-tyrosine:pyruvate aminotransferase (MNXR18726_i), EC 2.6.1.58
   pyruvate + L-tyrosine zwitterion <=> 3-(4-hydroxyphenyl)pyruvate + L-alanine zwitterion  (intracellular)
   Genes: HMPREF0573_RS09055

11. R03943 (MNXR41372_i), EC 2.1.1.-
   H(+) + S-adenosyl-L-homocysteine + Hordenine <=> S-adenosyl-L-methionine + N-methyltyraminium  (intracellular)
   Genes: HMPREF0573_RS08705 or HMPREF0573_RS08860

Genes: HMPREF0573_RS00115, HMPREF0573_RS01715, HMPREF0573_RS01720, HMPREF0573_RS07315, MetaCyc_GH17_364_MONOMER, MetaCyc_GH17_1543_MONOMER, MetaCyc_GH17_20_MONOMER, HMPREF0573_RS09055, MetaCyc_GH17_730_MONOMER, HMPREF0573_RS08705, HMPREF0573_RS08860, MetaCyc_GH17_135_MONOMER, MetaCyc_GH17_1717_MONOMER, MetaCyc_GH17_363_MONOMER